Pathway: Sphingolipid metabolism - Rhizobium sp. N731
KEGG pathway rhx00600
Organism: Rhizobium sp. N731 (Prokaryotes > Bacteria > Alphaproteobacteria > Rhizobium)
The steps and any description are KEGG's general ones. This genome's genes are matched to them by orthology.
Class: Metabolism > Lipid metabolism

Reactions
- Digalactosylceramide => Galactosylceramide. Digalactosylceramide + H2O <=> Galactosylceramide + D-Galactose (R04019, EC 3.2.1.22). Catalysed by alpha-galactosidase: agaL-1 (AMK02_PE00105), agaL-2 (AMK02_PE00110).
- Lactosylceramide => Glucosylceramide. Lactosylceramide + H2O <=> Glucosylceramide + D-Galactose (R03355, EC 3.2.1.23). Catalysed by beta-galactosidase: lacZ (AMK02_CH03827).
- Gangliotriaosylceramide-II3 sulfate => Lactosylceramide sulfate. Gangliotriaosylceramide-II3 sulfate + H2O <=> Lactosylceramide sulfate + N-Acetyl-D-galactosamine (R12963, EC 3.2.1.52). Catalysed by hexosaminidase: AMK02_CH03808, AMK02_PE00414.
- Globoside => alpha-D-Galactosyl-(1->4)-beta-D-galactosyl-(1->4)-beta-D-glucosyl-(1<->1)-ceramide. alpha-D-Galactosyl-(1->4)-beta-D-galactosyl-(1->4)-beta-D-glucosyl-(1<->1)-ceramide + N-Acetyl-D-galactosamine <=> Globoside + H2O (R04184, EC 3.2.1.52). Catalysed by hexosaminidase: AMK02_CH03808, AMK02_PE00414.
- alpha-D-Galactosyl-(1->4)-beta-D-galactosyl-(1->4)-beta-D-glucosyl-(1<->1)-ceramide => Lactosylceramide. alpha-D-Galactosyl-(1->4)-beta-D-galactosyl-(1->4)-beta-D-glucosyl-(1<->1)-ceramide + H2O <=> D-Galactose + Lactosylceramide (R03618, EC 3.2.1.22). Catalysed by alpha-galactosidase: agaL-1, agaL-2.
- N-Acetyl-D-galactosaminyl-(N-acetylneuraminyl)-D-galactosyl-D-glucosylceramide => GM3. N-Acetyl-D-galactosaminyl-(N-acetylneuraminyl)-D-galactosyl-D-glucosylceramide + H2O <=> GM3 + N-Acetyl-D-galactosamine (R04586, EC 3.2.1.52). Catalysed by hexosaminidase: AMK02_CH03808, AMK02_PE00414.
- GA2 => Lactosylceramide. GA2 + H2O <=> Lactosylceramide + N-Acetyl-D-galactosamine (R03492, EC 3.2.1.52). Catalysed by hexosaminidase: AMK02_CH03808, AMK02_PE00414.
